Glyoxylate and dicarboxylate metabolism in Staphylococcus aureus M0104
Subsystem of AGORA2 Staphylococcus aureus M0104, a genome-scale metabolic model of Staphylococcus aureus M0104, version 2.01. It holds 7 reactions and 9 genes.

1. Formate Dehydrogenase (FDH), EC 1.2.1.2
   Formate + NAD+ -> CO2 + NADH  (cytosol)
   Genes: B952_RS05605 or B952_RS08390 or B952_RS05465

2. Glycoaldehyde:CO2 ligase (GCALDL), EC 4.1.1.40
   CO2 + glycolaldehyde -> H+ + 3-hydroxypyruvate  (cytosol)

3. glu-L[c]:ferredoxin oxidoreductase (transaminating) (GLFRDO), EC 1.4.7.1
   Oxidized ferredoxin + 2 L-glutamate <-> 2-Oxoglutarate + Reduced ferredoxin + L-glutamine  (cytosol)
   Genes: B952_RS06345

4. Glyoxylate Oxidase (GLXO1)
   glyoxylate + H2O + NAD+ -> 2 H+ + NADH + oxalate(2-)  (cytosol)
   Genes: B952_RS04700 or B952_RS17490

5. Glycolate dehydrogenase (NAD) (GLYCLTDx), EC 1.1.1.26
   glyoxylate + H+ + NADH -> glycolate + NAD+  (cytosol)
   Genes: (B952_RS05580 or B952_RS12010) and (B952_RS05580 or B952_RS12010)

6. Glycolate Dehydrogenase (NADP) (GLYCLTDy), EC 1.1.1.79
   glyoxylate + H+ + NADPH -> glycolate + NADP+  (cytosol)
   Genes: (B952_RS05580 or B952_RS12010) and (B952_RS12010 or B952_RS05580)

7. Phosphoglycolate Phosphatase (PGLYCP), EC 3.1.3.18
   2-phosphonatoglycolate(3-) + H2O -> glycolate + phosphate  (cytosol)
   Genes: B952_RS05660

Genes: B952_RS05605, B952_RS08390, B952_RS05465, B952_RS06345, B952_RS04700, B952_RS17490, B952_RS05580, B952_RS12010, B952_RS05660